One subsystem of Roseibacterium-elongatum (paromita98/RECONSTRUCTION-OF-GENOME-SCALE-METABOLIC-MODEL), a genome-scale metabolic model of Roseicyclus elongatus: 12 reactions and 3 genes.

- Phosphate + Adenosine <-> Adenine + Ribose 1-phosphate in the cytosol. Adenosine:phosphate alpha-D-ribosyltransferase (EC 2.4.2.1), encoded by NZ_CP004372_1_1656373_1657062.
- Phosphate + Deoxyadenosine <-> Adenine + deoxyribose-1-phosphate in the cytosol. Deoxyadenosine:orthophosphate ribosyltransferase (EC 2.4.2.1), encoded by NZ_CP004372_1_1656373_1657062.
- Phosphate + Deoxyguanosine <-> Guanine + deoxyribose-1-phosphate in the cytosol. Deoxyguanosine:orthophosphate ribosyltransferase (EC 2.4.2.2, 2.4.2.4), encoded by NZ_CP004372_1_1656373_1657062 or NZ_CP004372_1_3514472_3513186.
- Phosphate + Guanosine <-> Ribose 1-phosphate + Guanine in the cytosol. guanosine:phosphate alpha-D-ribosyltransferase (EC 2.4.2.1), encoded by NZ_CP004372_1_1656373_1657062.
- Phosphate + Inosine <-> Ribose 1-phosphate + HYXN in the cytosol. inosine:phosphate alpha-D-ribosyltransferase (EC 2.4.2.1), encoded by NZ_CP004372_1_1656373_1657062.
- Phosphate + Deoxyinosine <-> HYXN + deoxyribose-1-phosphate in the cytosol. Deoxyinosine:orthophosphate ribosyltransferase (EC 2.4.2.2, 2.4.2.4), encoded by NZ_CP004372_1_1656373_1657062 or NZ_CP004372_1_3514472_3513186.
- Phosphate + Deoxyuridine <-> Uracil + deoxyribose-1-phosphate in the cytosol. deoxyuridine:orthophosphate 2-deoxy-D-ribosyltransferase (EC 2.4.2.2, 2.4.2.4), encoded by NZ_CP004372_1_1656373_1657062 or NZ_CP004372_1_3514472_3513186.
- Phosphate + Nebularine <-> Ribose 1-phosphate + Purine in the cytosol. purine-nucleoside:phosphate ribosyltransferase (EC 2.4.2.1), encoded by NZ_CP004372_1_1656373_1657062.
- Chorismate -> Prephenate in the cytosol. Chorismate pyruvatemutase (EC 5.4.99.5), encoded by NZ_CP004372_1_2609453_2610751.
- Phosphate + N-Ribosylnicotinamide -> H+ + Nicotinamide + Ribose 1-phosphate in the cytosol. N-Ribosylnicotinamide:orthophosphate ribosyltransferase (EC 2.4.2.1), encoded by NZ_CP004372_1_1656373_1657062.
- Phosphate + Nicotinate D-ribonucleoside -> H+ + Ribose 1-phosphate + Niacin in the cytosol. Nicotinate D-ribonucleoside:orthophosphate ribosyltransferase (EC 2.4.2.1), encoded by NZ_CP004372_1_1656373_1657062.
- Phosphate + Xanthosine -> Ribose 1-phosphate + XAN in the cytosol. Xanthosine:orthophosphate ribosyltransferase (EC 2.4.2.1), encoded by NZ_CP004372_1_1656373_1657062.

Genes: NZ_CP004372_1_1656373_1657062, NZ_CP004372_1_2609453_2610751, NZ_CP004372_1_3514472_3513186

Subsystem: salinosporamide A biosynthesis